KBase model GCF_002234495.1: Glycine, serine and threonine metabolism
Organism: Arenibacter algicola
20 reactions and 30 genes.
The model file names no subsystems; reactions are grouped by the subsystem or pathway that their identifiers have in BiGG, VMH, KEGG or MetaCyc, so a group may be only a fragment of its pathway.

reaction | equation | compartment | EC | gene rule | PMID
ATP:L-aspartate 4-phosphotransferase | ATP + L-Aspartate ⇌ ADP + 4-Phospho-L-aspartate | cytosol | 2.7.2.4 | AREALGSMS7_RS01795 and AREALGSMS7_RS09265 and AREALGSMS7_RS14050 | -
L-Aspartate-4-semialdehyde:NADP+ oxidoreductase (phosphorylating) | NADPH + H+ + 4-Phospho-L-aspartate → NADP + Phosphate + L-Aspartate4-semialdehyde | cytosol | 1.2.1.11 | AREALGSMS7_RS05955 | -
L-Homoserine:NAD+ oxidoreductase | NAD + L-Homoserine ⇌ NADH + H+ + L-Aspartate4-semialdehyde | cytosol | 1.1.1.3 | AREALGSMS7_RS01795 and AREALGSMS7_RS14050 | -
L-Homoserine:NADP+ oxidoreductase | NADP + L-Homoserine ⇌ NADPH + H+ + L-Aspartate4-semialdehyde | cytosol | 1.1.1.3 | AREALGSMS7_RS01795 and AREALGSMS7_RS14050 | -
ATP:(R)-glycerate 3-phosphotransferase | ATP + Glycerate ⇌ ADP + H+ + 3-Phosphoglycerate | cytosol | 2.7.1.31 | AREALGSMS7_RS19340 and AREALGSMS7_RS15125 | -
3-Phospho-D-glycerate:NAD+ 2-oxidoreductase | NAD + 3-Phosphoglycerate ⇌ NADH + H+ + 3-Phosphonooxypyruvate | cytosol | 1.1.1.95 | AREALGSMS7_RS09230 and AREALGSMS7_RS20785 and AREALGSMS7_RS19330 and AREALGSMS7_RS23075 and AREALGSMS7_RS18470 | -
3-Phosphoserine:2-oxoglutarate aminotransferase | 2-Oxoglutarate + phosphoserine ⇌ L-Glutamate + 3-Phosphonooxypyruvate | cytosol | 2.6.1.52 | AREALGSMS7_RS20790 | -
ATP:L-homoserine O-phosphotransferase | ATP + L-Homoserine ⇌ ADP + H+ + O-Phospho-L-homoserine | cytosol | 2.7.1.39 | AREALGSMS7_RS14045 | -
O-phospho-L-homoserine phosphate-lyase (adding water;L-threonine-forming) | H2O + O-Phospho-L-homoserine → Phosphate + L-Threonine | cytosol | 4.2.3.1, 4.2.99.2 | AREALGSMS7_RS14040 | -
L-threonine ammonia-lyase (2-oxobutanoate-forming) | L-Threonine → NH3 + 2-Oxobutyrate | cytosol | 4.3.1.19 | AREALGSMS7_RS01730 or AREALGSMS7_RS20460 | -
L-Threonine:NAD+ oxidoreductase | NAD + L-Threonine ⇌ NADH + H+ + L-2-Amino-acetoacetate | cytosol | 1.1.1.103 | AREALGSMS7_RS18480 | -
Acetyl-CoA:glycine C-acetyltransferase | Acetyl-CoA + Glycine ⇌ CoA + L-2-Amino-acetoacetate | cytosol | 2.3.1.29 | AREALGSMS7_RS18485 and AREALGSMS7_RS16865 and AREALGSMS7_RS22100 | -
O-phospho-L-serine phosphohydrolase | H2O + phosphoserine → Phosphate + L-Serine | cytosol | 3.1.3.3 | AREALGSMS7_RS23075 | -
L-serine ammonia-lyase | L-Serine → NH3 + Pyruvate | cytosol | 4.2.1.13, 4.3.1.17, 4.3.1.19 | AREALGSMS7_RS22475 | -
5,10-Methylenetetrahydrofolate:glycine hydroxymethyltransferase | H2O + Glycine + 5-10-Methylenetetrahydrofolate ⇌ L-Serine + Tetrahydrofolate | cytosol | 2.1.2.1 | AREALGSMS7_RS22635 | -
L-serine hydro-lyase [adding 1-C-(indol-3-yl)glycerol 3-phosphate; L-tryptophan and glyceraldehyde-3-phosphate-forming] | L-Serine + Indoleglycerol phosphate → H2O + L-Tryptophan + Glyceraldehyde3-phosphate | cytosol | 4.2.1.20 | AREALGSMS7_RS00190 and AREALGSMS7_RS00195 | -
S-aminomethyldihydrolipoylprotein:(6S)-tetrahydrofolate aminomethyltransferase (ammonia-forming) | Tetrahydrofolate + S-Aminomethyldihydrolipoylprotein → NH3 + 5-10-Methylenetetrahydrofolate + Dihydrolipolprotein | cytosol | 2.1.2.10 | AREALGSMS7_RS14020 and AREALGSMS7_RS11170 | -
dihydrolipoylprotein:NAD+ oxidoreductase | NAD + Dihydrolipolprotein ⇌ NADH + H+ + Lipoylprotein | cytosol | 1.8.1.4 | AREALGSMS7_RS13770 or (AREALGSMS7_RS01980 and AREALGSMS7_RS11170) or AREALGSMS7_RS11170 | -
glycine:lipoylprotein oxidoreductase (decarboxylating and acceptor-aminomethylating) | Glycine + H+ + Lipoylprotein → CO2 + S-Aminomethyldihydrolipoylprotein | cytosol | 1.4.4.2 | AREALGSMS7_RS01980 | -
L-cystathionine cysteine-lyase (deaminating; 2-oxobutanoate-forming) | H2O + Cystathionine → NH3 + L-Cysteine + 2-Oxobutyrate | cytosol | 4.4.1.1 | AREALGSMS7_RS04955 and AREALGSMS7_RS18975 | -